Path2Models BMID000000141505: Biosynthesis of ansamycins
Organism: Citrobacter koseri (strain ATCC BAA-895 / CDC 4225-83 / SGSC4696)
1 reaction and 3 genes.
The model assigns no subsystems; reactions are grouped by the KEGG pathway of their KEGG reaction, so a group may be only a fragment of its pathway. Arrows are two-way because the pipeline did not curate directions.

1. sedoheptulose-7-phosphate:D-glyceraldehyde-3-phosphate glycolaldehydetransferase (MNXR60191_i), EC 2.2.1.-, 2.2.1.1
   sedoheptulose 7-phosphate(2-) + 1-deoxy-1-imino-D-erythrose 4-phosphate <=> 3-amino-3-deoxy-D-fructose 6-phosphate + D-ribose 5-phosphate  (intracellular)
   Genes: tkt [CKO_00329] or CKO_RS02170 [CKO_00492] or CKO_RS02175 [CKO_00493] or tkt [CKO_04309]